blankName (saracardoso/Metabolic_Models): Transport reactions (part 19 of 22)
Organism: Homo sapiens
4034 reactions and 586 genes.

3382. Transport of Desmosterol, Endoplasmatic Reticulum, within Lipoproteins
   desmosterol [endoplasmic reticulum] => desmosterol [cytosol]
   Evidence: PMID 10998465 Closed in the default model.

3383. Transport of Desmosterol, Extracellular Space, within Lipoproteins
   desmosterol [cytosol] => desmosterol [extracellular]
   Evidence: PMID 10998465

3384. Transport of 3-Iodo-L-Tyrosine
   3-iodo-L-tyrosine [cytosol] + Na+ [extracellular] <=> Na+ [cytosol] + 3-iodo-L-tyrosine [extracellular]

3385. Transport of 3, 5-Diiodo-L-Tyrosine
   3,5-diiodo-L-tyrosine [cytosol] + Na+ [extracellular] <=> Na+ [cytosol] + 3,5-diiodo-L-tyrosine [extracellular]

3386. Transport of 13-Cis-Retinoate
   13-cis-retinoate [cytosol] <=> 13-cis-retinoate [extracellular]

3387. Transport of 9-Cis-Retinoate
   9-cis-retinoate [cytosol] <=> 9-cis-retinoate [extracellular]

3388. 2, 5-Dihydroxybenzoate Diffusion, Cytosol
   2,5-dihydroxybenzoate [cytosol] <=> 2,5-dihydroxybenzoate [extracellular]

3389. Formyl-N-Acetyl-5-Methoxykynurenamine Diffusion, Cytosol
   formyl-N-acetyl-5-methoxykynurenamine [cytosol] <=> formyl-N-acetyl-5-methoxykynurenamine [extracellular]

3390. Peroxynitrite Diffusion, Cytosol
   peroxynitrite [cytosol] <=> peroxynitrite [extracellular]
   Evidence: PMID 19267456

3391. Transport of HomocysteineThiolactone
   homocysteine-thiolactone [cytosol] <=> homocysteine-thiolactone [extracellular]
   Evidence: PMID 22406444

3392. Transport (ATP-Dependent) into Extracellular Space
   ATP [cytosol] + gamma-glutamyl-cysteine [cytosol] + H2O [cytosol] => ADP [cytosol] + H+ [cytosol] + Pi [cytosol] + gamma-glutamyl-cysteine [extracellular]
   Evidence: PMID 12897433

3393. Melatonin Diffusion, Cytosol
   melatonin [cytosol] => melatonin [extracellular]
   Evidence: PMID 15649735

3394. 6-Hydroxymelatonin Diffusion, Cytosol
   6-hydroxymelatonin [cytosol] => 6-hydroxymelatonin [extracellular]

3395. Assumed Passive Diffusion into Extracellular Space
   picolinic acid [cytosol] <=> picolinic acid [extracellular]

3396. Assumed Passive Diffusion into Extracellular Space
   uroporphyrin I [cytosol] <=> uroporphyrin I [extracellular]

3397. Assumed Passive Diffusion into Extracellular Space
   porphobilinogen [cytosol] <=> porphobilinogen [extracellular]

3398. Assumed Passive Diffusion into Extracellular Space
   propane-1,2-diol [cytosol] <=> propane-1,2-diol [extracellular]

3399. Assumed Passive Diffusion into Extracellular Space
   S-adenosylmethioninamine [cytosol] => S-adenosylmethioninamine [extracellular]
   Evidence: PMID 12031851 Closed in the default model.

3400. Assumed Passive Diffusion into Extracellular Space
   L-xylulose [cytosol] <=> L-xylulose [extracellular]

3401. Assumed Passive Diffusion into Extracellular Space
   D-xylulose [cytosol] <=> D-xylulose [extracellular]

3402. Assumed Passive Diffusion into Extracellular Space
   D-gluconic acid [cytosol] <=> D-gluconic acid [extracellular]

3403. Assumed Passive Diffusion into Extracellular Space
   malonic-dialdehyde [cytosol] <=> malonic-dialdehyde [extracellular]
   Evidence: PMID 7132582

3404. Assumed Passive Diffusion into Extracellular Space
   imidazole-4-acetate [extracellular] <=> imidazole-4-acetate [cytosol]

3405. Passive Diffusion into Extracellular Space
   sphinganine [extracellular] <=> sphinganine [cytosol]
   Evidence: PMID 16009329, 25133174

3406. MAR08737
   sphinganine [cytosol] <=> sphinganine [endoplasmic reticulum]
   MetaNetX MNXR104483

3407. Assumed Passive Diffusion into Extracellular Space
   2-arachidonoylglycerol [cytosol] <=> 2-arachidonoylglycerol [extracellular]
   Evidence: PMID 16808043, 25817877

3408. Transport (ATP-Dependent) into Extracellular Space
   12,13-hydroxyoctadec-9(z)-enoate [cytosol] + ATP [cytosol] + H2O [cytosol] => ADP [cytosol] + H+ [cytosol] + Pi [cytosol] + 12,13-hydroxyoctadec-9(z)-enoate [extracellular]
   Evidence: PMID 9831619, 5555776, 23104810

3409. Transport (ATP-Dependent) into Extracellular Space
   9,10-hydroxyoctadec-12(Z)-enoate [cytosol] + ATP [cytosol] + H2O [cytosol] => ADP [cytosol] + H+ [cytosol] + Pi [cytosol] + 9,10-hydroxyoctadec-12(Z)-enoate [extracellular]
   Evidence: PMID 9831619, 5555776, 23104810

3410. Transport to Extracellular Space
   fructose-1,6-bisphosphate [cytosol] <=> fructose-1,6-bisphosphate [extracellular]

3411. Transport of Cocaine
   cocaine [extracellular] <=> cocaine [cytosol]

3412. Transport of Cocaine, Endoplasmic Reticulum
   cocaine [cytosol] <=> cocaine [endoplasmic reticulum]

3413. Transport of 5-Amino-2-Oxopentanoic Acid, Peroxisome
   5-amino-2-oxopentanoic acid [peroxisome] <=> 5-amino-2-oxopentanoic acid [cytosol]

3414. Transport of 5-Amino-2-Oxopentanoic Acid, Extracellular
   5-amino-2-oxopentanoic acid [cytosol] <=> 5-amino-2-oxopentanoic acid [extracellular]

3415. Transport of Lanosterol, Endoplasmic Reticulum
   lanosterol [endoplasmic reticulum] => lanosterol [cytosol] Closed in the default model.

3416. Transport of Lanosterol
   lanosterol [cytosol] => lanosterol [extracellular]
   Evidence: PMID 10998465
   MetaNetX MNXR101014

3417. Dopamine 4-0-Sulfate Transport (Diffusion)
   Dopamine 4-O-Sulphate [cytosol] => Dopamine 4-O-Sulphate [extracellular]
   Evidence: PMID 23826355

3418. Dopamine 4-O-Glucuronide Transport, EC 3.6.3.44
   ATP [cytosol] + H2O [cytosol] + Dopamine-4-O-Glucuronide [cytosol] => ADP [cytosol] + H+ [cytosol] + Pi [cytosol] + Dopamine-4-O-Glucuronide [extracellular]
   Genes: ABCC1 Closed in the default model.

3419. Dopamine 3-O-Glucuronide Transport, EC 3.6.3.44
   ATP [cytosol] + H2O [cytosol] + Dopamine-3-O-Glucuronide [cytosol] => ADP [cytosol] + H+ [cytosol] + Pi [cytosol] + Dopamine-3-O-Glucuronide [extracellular]
   Genes: ABCC1
   Evidence: PMID 8640791 Closed in the default model.

3420. Transport of 5-S-Glutathionyl-L-Dopa, EC 3.6.3.44
   5-S-glutathionyl-L-dopa [cytosol] + ATP [cytosol] + H2O [cytosol] => ADP [cytosol] + H+ [cytosol] + Pi [cytosol] + 5-S-glutathionyl-L-dopa [extracellular]
   Genes: RALBP1 or ABCC1
   Evidence: PMID 9164836 Closed in the default model.

3421. Transport of 5-S-Cysteinyldopa
   5-S-cysteinyldopa [cytosol] => 5-S-cysteinyldopa [extracellular] Closed in the default model.

3422. Transport of 4-S-Glutathionyl-5, 6-Dihydroxyindoline
   ATP [cytosol] + H2O [cytosol] + 4-S-Glutathionyl-5,6-Dihydroxyindoline [cytosol] => ADP [cytosol] + H+ [cytosol] + Pi [cytosol] + 4-S-Glutathionyl-5,6-Dihydroxyindoline [extracellular] Closed in the default model.

3423. Transport of 5-S-Cysteinyldopamine
   5-S-Cysteinyldopamine [cytosol] => 5-S-Cysteinyldopamine [extracellular] Closed in the default model.

3424. Transport of 5-S-Glutathionyl-Dopamine, EC 3.6.3.44
   5-S-glutathionyl-dopamine [cytosol] + ATP [cytosol] + H2O [cytosol] => ADP [cytosol] + H+ [cytosol] + Pi [cytosol] + 5-S-glutathionyl-dopamine [extracellular]
   Genes: RALBP1 or ABCC1 Closed in the default model.

3425. Transport of 6, 7-Dihydroxy-1, 2, 3, 4-Tetrahydroisoquinoline
   6,7-dihydroxy-1,2,3,4-tetrahydroisoquinoline [cytosol] => 6,7-dihydroxy-1,2,3,4-tetrahydroisoquinoline [extracellular]
   Evidence: PMID 8420138 Closed in the default model.

3426. Transport of 6, 7-Dihydroxy-1, 2, 3, 4-Tetrahydroisoquinoline
   1,2-dehydrosalsolinol [cytosol] => 1,2-dehydrosalsolinol [extracellular]
   Evidence: PMID 8420138 Closed in the default model.

3427. Ganglioside Ga1 (Asialo Gm1) Endocytosis
   GA1 [extracellular] => GA1 [lysosome]

3428. Lactosylceramide Endocytosis
   Galactosyl Glucosyl Ceramide [extracellular] => Galactosyl Glucosyl Ceramide [Golgi apparatus] Closed in the default model.

3429. Lactosylceramide Endocytosis
   Galactosyl Glucosyl Ceramide [extracellular] => Galactosyl Glucosyl Ceramide [lysosome] Closed in the default model.

3430. Ganglioside Gd3 Endocytosis
   GD3 [extracellular] => GD3 [Golgi apparatus]

3431. Ganglioside Gd3 Endocytosis
   GD3 [extracellular] => GD3 [lysosome] Closed in the default model.

3432. Transport of Gd3, Lysosomal
   GD3 [lysosome] => GD3 [cytosol]

3433. Ganglioside Gm1 Endocytosis
   Ganglioside Gm1 [extracellular] => Ganglioside Gm1 [lysosome] Closed in the default model.

3434. Ganglioside Gm2 Endocytosis
   GM2 [extracellular] => GM2 [Golgi apparatus]

3435. Ganglioside Gm2 Endocytosis
   GM2 [extracellular] => GM2 [lysosome]

3436. Omega Hydroxy Testosterone Transport
   19-hydroxytestosterone [cytosol] <=> 19-hydroxytestosterone [endoplasmic reticulum]

3437. UDPgalactose Transport (Nuclear)
   UDP-galactose [cytosol] => UDP-galactose [nucleus] Closed in the default model.

3438. UDPgalactose Transport, Endoplasmatic Reticulum
   UDP-galactose [cytosol] => UDP-galactose [endoplasmic reticulum] Closed in the default model.

3439. Fatty Acid Intracellular Transport, Mitochondrial
   (9Z,12Z,15Z,18Z)-tetracosatetraenoyl-CoA [cytosol] <=> (9Z,12Z,15Z,18Z)-tetracosatetraenoyl-CoA [mitochondria]

3440. Fatty Acid Intracellular Transport, Mitochondrial
   (6Z,9Z,12Z,15Z,18Z)-tetracosapentaenoyl-CoA [cytosol] <=> (6Z,9Z,12Z,15Z,18Z)-tetracosapentaenoyl-CoA [mitochondria]

3441. Fatty Acid Intracellular Transport, Mitochondrial
   (9Z,12Z,15Z,18Z,21Z)-tetracosapentaenoyl-CoA [cytosol] <=> (9Z,12Z,15Z,18Z,21Z)-tetracosapentaenoyl-CoA [mitochondria]

3442. Transport of 3, 4-Dihydroxyphenylethanol via Passive Diffusion
   3,4-Dihydroxyphenylethanol [extracellular] <=> 3,4-Dihydroxyphenylethanol [cytosol]

3443. Galactocerebroside Intracellular Transport
   D-galactosyl-N-acylsphingosine [cytosol] => D-galactosyl-N-acylsphingosine [endoplasmic reticulum] Closed in the default model.

3444. Galactocerebroside Intracellular Transport
   D-galactosyl-N-acylsphingosine [cytosol] => D-galactosyl-N-acylsphingosine [nucleus] Closed in the default model.

3445. Ceramide Transport Protei
   ceramide pool [cytosol] => ceramide pool [nucleus] Closed in the default model.

3446. Transport of Gd1A
   GD1a [Golgi apparatus] => GD1a [cytosol] Closed in the default model.

3447. ADP/ATP Transporter, Golgi
   ADP [Golgi apparatus] + ATP [cytosol] => ADP [cytosol] + ATP [Golgi apparatus]

3448. Transport of Gd1B
   GD1b [cytosol] <=> GD1b [lysosome]

3449. Adenosine 3', 5'-Bisphosphate Lysosome Transport
   PAP [lysosome] => PAP [cytosol] Closed in the default model.

3450. Glucuronidated bile acid excretion (CA-24G)
   ATP [cytosol] + H2O [cytosol] + Cholic acid-24glucuronide, CA-24G [cytosol] => ADP [cytosol] + H+ [cytosol] + Pi [cytosol] + Cholic acid-24glucuronide, CA-24G [extracellular]
   Genes: ABCC2 or ABCC3 or ABCG2
   Evidence: PMID 10529008, 25210150 Closed in the default model.

3451. Glucuronidated Compound Transport (CA-24G)
   Cholic acid-24glucuronide, CA-24G [cytosol] => Cholic acid-24glucuronide, CA-24G [endoplasmic reticulum] Closed in the default model.

3452. Glucuronidated bile acid excretion (CDCA-24G)
   ATP [cytosol] + H2O [cytosol] + Chenodeoxycholic acid-24glucuronide, CDCA-24G [cytosol] => ADP [cytosol] + H+ [cytosol] + Pi [cytosol] + Chenodeoxycholic acid-24glucuronide, CDCA-24G [extracellular]
   Genes: ABCC2 or ABCB11 or ABCC3 or ABCG2
   Evidence: PMID 10529008, 25210150 Closed in the default model.

3453. Glucuronidated Compound Transport (CDCA-24G)
   Chenodeoxycholic acid-24glucuronide, CDCA-24G [cytosol] => Chenodeoxycholic acid-24glucuronide, CDCA-24G [endoplasmic reticulum] Closed in the default model.

3454. Glucuronidated bile acid excretion (CDCA-3G)
   ATP [cytosol] + H2O [cytosol] + Chenodeoxycholic acid-3glucuronide, CDCA-3G [cytosol] => ADP [cytosol] + H+ [cytosol] + Pi [cytosol] + Chenodeoxycholic acid-3glucuronide, CDCA-3G [extracellular]
   Genes: ABCC2 or ABCB11 or ABCC3 or ABCG2
   Evidence: PMID 10529008, 25210150 Closed in the default model.

3455. Glucuronidated Compound Transport (CDCA-3G)
   Chenodeoxycholic acid-3glucuronide, CDCA-3G [cytosol] => Chenodeoxycholic acid-3glucuronide, CDCA-3G [endoplasmic reticulum] Closed in the default model.

3456. Glucuronidated bile acid excretion (DCA-24g)
   ATP [cytosol] + H2O [cytosol] + Deoxycholic acid-24glucuronide, CDA-24G [cytosol] => ADP [cytosol] + H+ [cytosol] + Pi [cytosol] + Deoxycholic acid-24glucuronide, CDA-24G [extracellular]
   Genes: ABCC2 or ABCB11 or ABCC3 or ABCG2
   Evidence: PMID 10529008, 25210150 Closed in the default model.

3457. Glucuronidated Compound Transport (DCA-24g)
   Deoxycholic acid-24glucuronide, CDA-24G [cytosol] => Deoxycholic acid-24glucuronide, CDA-24G [endoplasmic reticulum] Closed in the default model.

3458. Glucuronidated bile acid excretion (DCA-3G)
   ATP [cytosol] + H2O [cytosol] + Deoxycholic acid-3glucuronide, CDA-3G [cytosol] => ADP [cytosol] + H+ [cytosol] + Pi [cytosol] + Deoxycholic acid-3glucuronide, CDA-3G [extracellular]
   Genes: ABCC2 or ABCB11 or ABCC3 or ABCG2
   Evidence: PMID 10529008, 25210150 Closed in the default model.

3459. Glucuronidated Compound Transport (DCA-3G)
   Deoxycholic acid-3glucuronide, CDA-3G [cytosol] => Deoxycholic acid-3glucuronide, CDA-3G [endoplasmic reticulum] Closed in the default model.

3460. Glucuronidated bile acid excretion (HCA-24G)
   ATP [cytosol] + H2O [cytosol] + Hyocholic acid-24glucuronide, HCA-24G [cytosol] => ADP [cytosol] + H+ [cytosol] + Pi [cytosol] + Hyocholic acid-24glucuronide, HCA-24G [extracellular]
   Genes: ABCC2 or ABCB11 or ABCC3 or ABCG2
   Evidence: PMID 10529008, 25210150 Closed in the default model.

3461. Glucuronidated Compound Transport (HCA-24G)
   Hyocholic acid-24glucuronide, HCA-24G [cytosol] => Hyocholic acid-24glucuronide, HCA-24G [endoplasmic reticulum] Closed in the default model.

3462. Glucuronidated bile acid excretion (HCA-6G)
   ATP [cytosol] + H2O [cytosol] + Hyocholic acid-6glucuronide, HCA-6G [cytosol] => ADP [cytosol] + H+ [cytosol] + Pi [cytosol] + Hyocholic acid-6glucuronide, HCA-6G [extracellular]
   Genes: ABCC2 or ABCB11 or ABCC3 or ABCG2
   Evidence: PMID 10529008, 25210150 Closed in the default model.

3463. Glucuronidated Compound Transport (HCA-6G)
   Hyocholic acid-6glucuronide, HCA-6G [cytosol] => Hyocholic acid-6glucuronide, HCA-6G [endoplasmic reticulum] Closed in the default model.

3464. Glucuronidated bile acid excretion (HDCA-24G)
   ATP [cytosol] + H2O [cytosol] + Hyodeoxycholic acid-24glucuronide, HDCA-24G [cytosol] => ADP [cytosol] + H+ [cytosol] + Pi [cytosol] + Hyodeoxycholic acid-24glucuronide, HDCA-24G [extracellular]
   Genes: ABCC2 or ABCB11 or ABCC3 or ABCG2
   Evidence: PMID 10529008, 25210150 Closed in the default model.

3465. Glucuronidated Compound Transport (HDCA-24G)
   Hyodeoxycholic acid-24glucuronide, HDCA-24G [cytosol] => Hyodeoxycholic acid-24glucuronide, HDCA-24G [endoplasmic reticulum] Closed in the default model.

3466. Glucuronidated bile acid excretion (HDCA-6G)
   ATP [cytosol] + H2O [cytosol] + Hyodeoxycholic acid-6glucuronide, HDCA-6G [cytosol] => ADP [cytosol] + H+ [cytosol] + Pi [cytosol] + Hyodeoxycholic acid-6glucuronide, HDCA-6G [extracellular]
   Genes: ABCC2 or ABCB11 or ABCC3 or ABCG2
   Evidence: PMID 10529008, 25210150 Closed in the default model.

3467. Glucuronidated Compound Transport (HDCA-6G)
   Hyodeoxycholic acid-6glucuronide, HDCA-6G [cytosol] => Hyodeoxycholic acid-6glucuronide, HDCA-6G [endoplasmic reticulum] Closed in the default model.

3468. Glucuronidated bile acid excretion (LCA-24G)
   ATP [cytosol] + H2O [cytosol] + Lithocholic acid-24glucuronide, CDCA-24G [cytosol] => ADP [cytosol] + H+ [cytosol] + Pi [cytosol] + Lithocholic acid-24glucuronide, CDCA-24G [extracellular]
   Genes: ABCC2 or ABCB11 or ABCC3 or ABCG2
   Evidence: PMID 10529008, 25210150 Closed in the default model.

3469. Glucuronidated Compound Transport (LCA-24G)
   Lithocholic acid-24glucuronide, CDCA-24G [cytosol] => Lithocholic acid-24glucuronide, CDCA-24G [endoplasmic reticulum] Closed in the default model.

3470. Glucuronidated bile acid excretion (LCA-3G)
   ATP [cytosol] + H2O [cytosol] + Lithocholic acid-3glucuronide, CDCA-3G [cytosol] => ADP [cytosol] + H+ [cytosol] + Pi [cytosol] + Lithocholic acid-3glucuronide, CDCA-3G [extracellular]
   Genes: ABCC2 or ABCB11 or ABCC3 or ABCG2
   Evidence: PMID 10529008, 25210150 Closed in the default model.

3471. Glucuronidated Compound Transport (LCA-3G)
   Lithocholic acid-3glucuronide, CDCA-3G [cytosol] => Lithocholic acid-3glucuronide, CDCA-3G [endoplasmic reticulum] Closed in the default model.

3472. Bile salt transport (hyodeoxycholic acid)
   hyodeoxycholate [cytosol] => hyodeoxycholate [endoplasmic reticulum]
   Evidence: PMID 15975683 Closed in the default model.

3473. 1A25HVITD2tm
   1-alpha,25-dihydroxyvitamin D2 [mitochondria] => 1-alpha,25-dihydroxyvitamin D2 [cytosol] Closed in the default model.

3474. 1A25HVITD2t
   1-alpha,25-dihydroxyvitamin D2 [cytosol] => 1-alpha,25-dihydroxyvitamin D2 [extracellular] Closed in the default model.

3475. Htmi
   H+ [inner mitochondria] => H+ [mitochondria]
   Genes: SLC25A14 or UCP1 or SLC25A27 or UCP3 or UCP2
   MetaNetX MNXR100765 Closed in the default model.

3476. MAR10023
   biomass [cytosol] => biomass [extracellular]

3477. acyl-CoA pool transport (Cytosol to Peroxisome)
   acyl-CoA pool [cytosol] <=> acyl-CoA pool [peroxisome]

3478. TAG-chylomicron pool transport (Cytosol to Extracellular)
   TAG-chylomicron pool [cytosol] => TAG-chylomicron pool [extracellular]

3479. TAG-chylomicron pool transport (Cytosol to Lysosome)
   TAG-chylomicron pool [cytosol] <=> TAG-chylomicron pool [lysosome]

3480. 1,2-diacylglycerol-LD-PC pool transport(Cytosol to Golgi apparatus)
   1,2-diacylglycerol-LD-PC pool [cytosol] <=> 1,2-diacylglycerol-LD-PC pool [Golgi apparatus]

3481. 1,2-diacylglycerol-LD-PC pool transport(Cytosol to Nucleus)
   1,2-diacylglycerol-LD-PC pool [cytosol] <=> 1,2-diacylglycerol-LD-PC pool [nucleus]

3482. 1,2-diacylglycerol-LD-PC pool transport(Cytosol to Extracellular)
   1,2-diacylglycerol-LD-PC pool [cytosol] => 1,2-diacylglycerol-LD-PC pool [extracellular] Closed in the default model.

3483. 1,2-diacylglycerol-LD-PI pool transport(Cytosol to Extracellular)
   1,2-diacylglycerol-LD-PI pool [cytosol] <=> 1,2-diacylglycerol-LD-PI pool [nucleus]

3484. CDP-diacylglycerol-CL pool transport(Cytosol to Mitochondria)
   CDP-diacylglycerol-CL pool [cytosol] <=> CDP-diacylglycerol-CL pool [mitochondria]

3485. fatty acid-chylomicron pool transport(Cytosol to Extracellular)
   fatty acid-chylomicron pool [cytosol] => fatty acid-chylomicron pool [extracellular] Closed in the default model.

3486. fatty acid-VLDL pool transport(Cytosol to Extracellular)
   fatty acid-VLDL pool [cytosol] => fatty acid-VLDL pool [extracellular] Closed in the default model.

3487. phosphatidate-LD-PI pool transport(Cytosol to Mitochondria)
   phosphatidate-LD-PI pool [cytosol] => phosphatidate-LD-PI pool [mitochondria] Closed in the default model.

3488. phosphatidate-LD-PI pool transport(Cytosol to Endoplasmic reticulum)
   phosphatidate-LD-PI pool [cytosol] => phosphatidate-LD-PI pool [endoplasmic reticulum] Closed in the default model.

3489. protein transport (Cytosol to Endoplasmic reticulum)
   [protein] [cytosol] <=> [protein] [endoplasmic reticulum]

3490. N-formyl-L-glutamate transport (Cytosol to Extracellular)
   N-formyl-L-glutamate [cytosol] => N-formyl-L-glutamate [extracellular] Closed in the default model.

3491. MAR10100
   ATP [cytosol] + H2O [cytosol] + taurodehydrocholic acid [cytosol] => ADP [cytosol] + H+ [cytosol] + Pi [cytosol] + taurodehydrocholic acid [extracellular]
   Genes: ABCB11 or ABCC3
   Evidence: PMID 17404808, 19498215 Closed in the default model.

3492. MAR10101
   ATP [cytosol] + H2O [cytosol] + taurohyocholic acid [cytosol] => ADP [cytosol] + H+ [cytosol] + Pi [cytosol] + taurohyocholic acid [extracellular]
   Genes: ABCB11 or ABCC3
   Evidence: PMID 17404808, 19498215 Closed in the default model.

3493. MAR10102
   ATP [cytosol] + H2O [cytosol] + glycohyocholic acid [cytosol] => ADP [cytosol] + H+ [cytosol] + Pi [cytosol] + glycohyocholic acid [extracellular]
   Genes: ABCB11 or ABCC3
   Evidence: PMID 17404808, 19498215 Closed in the default model.

3494. MAR10109
   ATP [cytosol] + H2O [cytosol] + glycodehydrocholic acid [cytosol] => ADP [cytosol] + H+ [cytosol] + Pi [cytosol] + glycodehydrocholic acid [extracellular]
   Genes: ABCB11 or ABCC3
   Evidence: PMID 17404808, 19498215 Closed in the default model.

3495. MAR10117
   ATP [cytosol] + H2O [cytosol] + tauro-omega-muricholic acid [cytosol] => ADP [cytosol] + H+ [cytosol] + Pi [cytosol] + tauro-omega-muricholic acid [extracellular]
   Genes: ABCB11 or ABCC3
   Evidence: PMID 17404808, 19498215 Closed in the default model.

3496. MAR10126
   ATP [cytosol] + H2O [cytosol] + glycohyodeoxycholic acid [cytosol] => ADP [cytosol] + H+ [cytosol] + Pi [cytosol] + glycohyodeoxycholic acid [extracellular]
   Genes: ABCB11 or ABCC3
   Evidence: PMID 17404808, 19498215 Closed in the default model.

3497. MAR00025
   activation-ppara [nucleus] => activation-ppara [cytosol]
   Genes: ME1 or TRIB3 or SULT2A1 or HMGCS1 or G0S2 or SLC27A1 or GLIPR1 or RGL1 or TNFRSF21 or TIAM2 or PLIN2 or NPAS2 or TXNRD1
   Evidence: PMID 12505311, 14999402, 19710929, 17604218, 16476485, 18288277, 16503871, 10529898, 11330046 Closed in the default model.

3498. MAR00030
   activation-ppara [cytosol] => activation-ppara [nucleus]
   Genes: PDK4 or ABCB4 or FAS or SREBF1 or SCD or PLTP or SULT2A1 or CBX1 or CPT1A or APOA5 or EHHADH or ACADM or APOA1 or SLC27A1 or HMGCS2 or FADS2 or CD36 or MTTP or PLIN2 or FADS1 or ACSL1 or UGT2B4 or CPT2 or APOA2 or ACOX1 or FABP1 or ABCA1 or PLIN1 or PEX11A or SLC27A4 or GPD1 or ANGPTL4 or FASN or LPL or CIDEA or PNPLA2 or DGAT1 or PDIA2 or CYP4A11 or ACACA
   Evidence: PMID 12505311, 14999402, 19710929, 17604218, 16476485, 18288277, 16503871, 10529898, 11330046 Closed in the default model.

3499. MAR01592
   7alpha,12alpha-dihydroxycholest-4-en-3-one [endoplasmic reticulum] + ATP [endoplasmic reticulum] + H2O [endoplasmic reticulum] => 7alpha,12alpha-dihydroxycholest-4-en-3-one [cytosol] + ADP [endoplasmic reticulum] + H+ [endoplasmic reticulum] + Pi [endoplasmic reticulum]
   Evidence: PMID 12543708
   MetaNetX MNXR105428 Closed in the default model.

3500. MAR01593
   7alpha,12alpha-dihydroxycholest-4-en-3-one [cytosol] => 7alpha,12alpha-dihydroxycholest-4-en-3-one [endoplasmic reticulum]
   Evidence: PMID 12543708
   MetaNetX MNXR105235 Closed in the default model.

3501. Transport of 7Alpha, 12Alpha-Dihydroxycholest-4-En-3-One, Active Transport
   7alpha,12alpha-dihydroxycholest-4-en-3-one [cytosol] + ATP [cytosol] + H2O [cytosol] => ADP [cytosol] + H+ [cytosol] + Pi [cytosol] + 7alpha,12alpha-dihydroxycholest-4-en-3-one [extracellular]
   Genes: ABCB11 or ABCC3 or ABCC11
   Evidence: PMID 19498215 Closed in the default model.

3502. MAR09581
   guanidine [cytosol] => guanidine [extracellular]
   Genes: SLC22A3 or SLC22A1 Closed in the default model.

3503. MAR09582
   guanidine [extracellular] + H+ [extracellular] => guanidine [cytosol] + H+ [cytosol]
   Genes: SLC47A1 or SLC47A2 Closed in the default model.

3504. MAR09583
   metformin [cytosol] => metformin [extracellular]
   Genes: SLC22A2 or SLC22A1 Closed in the default model.

3505. MAR09584
   H+ [extracellular] + metformin [extracellular] => H+ [cytosol] + metformin [cytosol]
   Genes: SLC47A1 or SLC47A2 Closed in the default model.

3506. MAR00018
   cholesterol [cytosol] <=> cholesterol [extracellular]
   Genes: NPC1L1
   Rhea 39750, 39747; MetaNetX MNXR96700

3507. MAR00019
   cholesterol-ester pool [extracellular] => cholesterol-ester pool [lysosome]
   Genes: SCARB1

3508. MAR03597
   cholesterol-ester pool [lysosome] => cholesterol-ester pool [endoplasmic reticulum] Closed in the default model.

3509. MAR00020
   cholesterol-ester pool [cytosol] <=> cholesterol-ester pool [endoplasmic reticulum]

3510. MAR00444
   glycerol [cytosol] => glycerol [extracellular]
   Genes: AQP7 or AQP3 or AQP7B
   Evidence: PMID 9124577
   Rhea 29678, 29675; MetaNetX MNXR100343 Closed in the default model.

3511. Water And Glycerol Transport by Aqp
   glycerol [extracellular] + H2O [extracellular] <=> glycerol [cytosol] + H2O [cytosol]
   Genes: AQP9 or AQP10 or AQP7 or AQP3

3512. MAR00446
   glycerol [cytosol] => glycerol [mitochondria]
   Evidence: PMID 9124577
   Rhea 29678, 29675; MetaNetX MNXR100343 Closed in the default model.

3513. MAR00469
   ATP [cytosol] + H2O [cytosol] + PE-LD pool [cytosol] => ADP [cytosol] + H+ [cytosol] + PE-LD pool [extracellular] + Pi [cytosol]
   Evidence: PMID 12663868, 16622704, 17404808 Closed in the default model.

3514. Phosphatidylethanolamine Flippase, EC 3.6.3.1
   ATP [cytosol] + H2O [cytosol] + PE-LD pool [extracellular] => ADP [cytosol] + H+ [cytosol] + PE-LD pool [cytosol] + Pi [cytosol]
   Genes: ABCB4 or ATP8A1 or ATP10A
   Evidence: PMID 10198212, 10856717, 11353404
   MetaNetX MNXR102477 Closed in the default model.

3515. MAR08528
   PE-LD pool [cytosol] <=> PE-LD pool [mitochondria]
   MetaNetX MNXR102505

3516. MAR00464
   PE-LD pool [cytosol] => PE-LD pool [endoplasmic reticulum]
   MetaNetX MNXR102505 Closed in the default model.

3517. Phosphatidylethanolamine Flippase, EC 3.6.3.1
   ATP [cytosol] + H2O [cytosol] + PE-LD pool [cytosol] => ADP [cytosol] + H+ [cytosol] + PE-LD pool [mitochondria] + Pi [cytosol]
   Genes: ATP8A1 or ATP10A
   Evidence: PMID 10198212, 10856717, 11353404
   MetaNetX MNXR102479

3518. Phosphatidylethanolamine Transport, EC 2.3.1.12
   PE-LD pool [extracellular] => PE-LD pool [cytosol]
   Evidence: PMID 11591435, 12814641, 15599942, 1679347, 7487879, 8188243
   MetaNetX MNXR102505 Closed in the default model.

3519. MAR01910
   ATP [endoplasmic reticulum] + cholesterol [endoplasmic reticulum] + H2O [endoplasmic reticulum] => ADP [endoplasmic reticulum] + cholesterol [cytosol] + H+ [endoplasmic reticulum] + Pi [endoplasmic reticulum]
   Evidence: PMID 15209530
   Rhea 39052, 39051; MetaNetX MNXR96713 Closed in the default model.

3520. MAR01911
   ATP [cytosol] + cholesterol [cytosol] + H2O [cytosol] => ADP [cytosol] + cholesterol [extracellular] + H+ [cytosol] + Pi [cytosol]
   Genes: (ABCG5 and ABCG8) or ABCA1 or ABCG1
   Evidence: PMID 12663868, 16622704, 17404808
   Rhea 39052, 39051; MetaNetX MNXR96713

3521. MAR01919, EC 2.8.2.2
   cholesterol + PAPS => cholesterol-sulfate + H+ + PAP  (cytosol)
   Genes: SULT2B1 or SULT1A3
   KEGG R08977; MetaNetX MNXR112464

3522. MAR07949
   cholesterol-sulfate [cytosol] => cholesterol-sulfate [endoplasmic reticulum] Closed in the default model.

3523. Transport of Cholesterol Sulfate, Extracellular Space, within Lipoproteins
   cholesterol-sulfate [cytosol] => cholesterol-sulfate [extracellular]
   Evidence: PMID 10998465

3524. MAR01915
   cholesterol [cytosol] => cholesterol [mitochondria]
   Rhea 39750, 39747 Closed in the default model.

3525. MAR05046
   cholesterol [lysosome] <=> cholesterol [mitochondria]
   Genes: STARD3
   Rhea 39750, 39747; MetaNetX MNXR96700

3526. MAR01917
   cholesterol [cytosol] <=> cholesterol [lysosome]
   Genes: HDLBP or NPC1
   Rhea 39750, 39747; MetaNetX MNXR96700

3527. MAR05045
   cholesterol [lysosome] <=> cholesterol [endoplasmic reticulum]
   Rhea 39750, 39747

3528. Cholesterol Intracellular Transport
   cholesterol [endoplasmic reticulum] => cholesterol [mitochondria]
   Evidence: PMID 12370263, 12770731
   Rhea 39750, 39747; MetaNetX MNXR96700 Closed in the default model.

3529. ATP-Binding Cassette (ABC) Tcdb:3.A.1.204.5
   ATP [endoplasmic reticulum] + cholesterol [endoplasmic reticulum] + H2O [endoplasmic reticulum] => ADP [endoplasmic reticulum] + cholesterol [extracellular] + H+ [endoplasmic reticulum] + Pi [endoplasmic reticulum]
   Genes: ABCG5 and ABCG8
   Evidence: PMID 15209530
   Rhea 39052, 39051; MetaNetX MNXR96713 Closed in the default model.

3530. MAR01916
   cholesterol [cytosol] <=> cholesterol [Golgi apparatus]
   Genes: HDLBP or NPC1
   Rhea 39750, 39747

3531. MAR08661
   ATP [cytosol] + cholesterol [Golgi apparatus] + H2O [cytosol] => ADP [cytosol] + cholesterol [cytosol] + H+ [cytosol] + Pi [cytosol]
   Genes: ABCA1
   Rhea 39052, 39051; MetaNetX MNXR96717

3532. MAR01530
   cholesterol [cytosol] => cholesterol [endoplasmic reticulum]
   Rhea 39750, 39747 Closed in the default model.

3533. MAR04321
   fructose [cytosol] <=> fructose [extracellular]
   Genes: SLC2A9 or SLC2A11 or SLC2A8 or SLC2A5 or SLC2A2 or SLC2A7
   Evidence: PMID 12750891
   MetaNetX MNXR99663

3534. MAR08872
   fructose [extracellular] + Na+ [extracellular] => fructose [cytosol] + Na+ [cytosol]
   Genes: SLC5A9
   MetaNetX MNXR99667 Closed in the default model.

3535. MAR04844, EC 2.3.1.85
   adenosine [cytosol] + inosine [extracellular] <=> adenosine [extracellular] + inosine [cytosol]
   Genes: FASN
   Evidence: PMID 1550832, 8438778
   MetaNetX MNXR105392

3536. MAR04845
   adenosine [extracellular] + Na+ [extracellular] => adenosine [cytosol] + Na+ [cytosol]
   Genes: SLC28A2 or SLC28A1 or SLC28A3
   Evidence: PMID 12856181, 10772724
   MetaNetX MNXR95462 Closed in the default model.

3537. MAR05032
   adenosine [cytosol] => adenosine [extracellular]
   Genes: SLC29A1 or SLC29A4 or SLC29A2
   Evidence: PMID 12838422, 12006583, 14747464, 16595656, 17187757, 17279066, 7479738
   MetaNetX MNXR95460 Closed in the default model.

3538. MAR06355
   adenosine [extracellular] + 2 Na+ [extracellular] => adenosine [cytosol] + 2 Na+ [cytosol]
   Genes: SLC28A3
   Evidence: PMID 12856181
   MetaNetX MNXR95463 Closed in the default model.

3539. MAR05031
   adenosine [cytosol] <=> adenosine [mitochondria]
   Genes: SLC29A1
   Evidence: PMID 12838422, 12006583, 14747464, 16595656, 17187757, 17279066, 7479738
   MetaNetX MNXR95460

3540. MAR07714
   adenosine [cytosol] => adenosine [lysosome]
   Genes: SLC29A3
   MetaNetX MNXR95460 Closed in the default model.

3541. Adenosine Transport Cnt3
   adenosine [extracellular] + H+ [extracellular] => adenosine [cytosol] + H+ [cytosol]
   Genes: SLC29A4 or SLC28A3
   Rhea 29990, 29987; MetaNetX MNXR95461 Closed in the default model.

3542. MAR05042
   inosine [cytosol] => inosine [extracellular]
   Genes: SLC29A1 or SLC29A2
   Evidence: PMID 12838422, 12006583, 14747464, 16595656, 17187757, 17279066, 7479738
   MetaNetX MNXR100849 Closed in the default model.

3543. MAR06353
   inosine [extracellular] + Na+ [extracellular] => inosine [cytosol] + Na+ [cytosol]
   Genes: SLC28A2 or SLC28A3
   Evidence: PMID 12856181, 10772724
   MetaNetX MNXR100851 Closed in the default model.

3544. Inosine Transport in via Proton Symport, Reversible
   H+ [extracellular] + inosine [extracellular] <=> H+ [cytosol] + inosine [cytosol]
   Genes: SLC28A3
   Rhea 29214, 29211; MetaNetX MNXR100850

3545. MAR06357
   inosine [extracellular] + 2 Na+ [extracellular] => inosine [cytosol] + 2 Na+ [cytosol]
   Genes: SLC28A3
   Evidence: PMID 12856181
   MetaNetX MNXR100852 Closed in the default model.

3546. MAR04861
   inositol [cytosol] <=> inositol [extracellular]
   Genes: SLC2A13
   Evidence: PMID 10785372, 1313850, 1992775, 3085711, 7822436, 8240303
   Rhea 60367, 60364; MetaNetX MNXR100841

3547. MAR08911
   inositol [extracellular] + Na+ [extracellular] => inositol [cytosol] + Na+ [cytosol]
   Genes: SLC5A3
   MetaNetX MNXR100840

3548. MAR04860
   inositol [cytosol] => inositol [endoplasmic reticulum]
   Evidence: PMID 10785372, 1313850, 1992775, 3085711, 7822436, 8240303
   MetaNetX MNXR100848

3549. MAR08912
   inositol [extracellular] + 2 Na+ [extracellular] => inositol [cytosol] + 2 Na+ [cytosol]
   Genes: SLC5A11 or SLC5A3
   MetaNetX MNXR100847

3550. MAR09611
   H+ [extracellular] + inositol [extracellular] => H+ [cytosol] + inositol [cytosol]
   Genes: SLC2A13 Closed in the default model.

3551. MAR04958
   ribose [cytosol] <=> ribose [extracellular]
   Evidence: PMID 15234337
   MetaNetX MNXR104036

3552. Ribose Transport in via Proton Symporter
   H+ [extracellular] + ribose [extracellular] => H+ [cytosol] + ribose [cytosol]
   Evidence: PMID 15234337
   MetaNetX MNXR104037 Closed in the default model.

3553. MAR04983
   Na+ [extracellular] + thymidine [extracellular] => Na+ [cytosol] + thymidine [cytosol]
   Genes: SLC28A1
   Evidence: PMID 12856181, 10772724
   MetaNetX MNXR104819

3554. MAR05034
   thymidine [cytosol] => thymidine [extracellular]
   Genes: SLC29A1 or SLC29A2
   Evidence: PMID 12838422, 12006583, 14747464, 16595656, 17187757, 17279066, 7479738
   MetaNetX MNXR104821 Closed in the default model.

3555. MAR06356
   2 Na+ [extracellular] + thymidine [extracellular] => 2 Na+ [cytosol] + thymidine [cytosol]
   Genes: SLC28A3
   Evidence: PMID 12856181
   MetaNetX MNXR104820 Closed in the default model.

3556. MAR05033
   thymidine [cytosol] => thymidine [mitochondria]
   Genes: SLC29A1
   Evidence: PMID 12838422, 12006583, 14747464, 16595656, 17187757, 17279066, 7479738
   MetaNetX MNXR104821 Closed in the default model.

3557. MAR07726
   thymidine [cytosol] => thymidine [lysosome]
   Genes: SLC29A3
   MetaNetX MNXR104821 Closed in the default model.

3558. Thymidine Transport in via Proton Symport Reversible
   H+ [extracellular] + thymidine [extracellular] => H+ [cytosol] + thymidine [cytosol]
   Genes: SLC28A3
   Rhea 29958, 29955; MetaNetX MNXR104818 Closed in the default model.

3559. MAR04989
   nicotinate [cytosol] <=> nicotinate [extracellular]
   Evidence: PMID 17928533
   MetaNetX MNXR101808

3560. Transport of Nicotinate
   H+ [extracellular] + nicotinate [extracellular] => H+ [cytosol] + nicotinate [cytosol]
   Genes: SLC22A13
   Evidence: PMID 18411268, 15728713
   MetaNetX MNXR101858 Closed in the default model.

3561. Nicotinate Transport by Smct1
   Na+ [extracellular] + nicotinate [extracellular] => Na+ [cytosol] + nicotinate [cytosol]
   Genes: SLC5A8 Closed in the default model.

3562. MAR04992
   creatine [cytosol] <=> creatine [extracellular]
   Genes: SLC6A8
   Evidence: PMID 11165387, 12110547, 12145274, 15918910, 3896131, 9386672
   MetaNetX MNXR96886

3563. MAR08429
   creatine [extracellular] + 2 Na+ [extracellular] => creatine [cytosol] + 2 Na+ [cytosol]
   Genes: SLC6A8
   MetaNetX MNXR96886 Closed in the default model.

3564. MAR08428
   creatine [cytosol] => creatine [mitochondria]
   MetaNetX MNXR96892 Closed in the default model.

3565. MAR05003
   cytidine [cytosol] <=> cytidine [extracellular]
   Genes: SLC29A1 or SLC29A2
   Evidence: PMID 12838422, 12006583, 14747464, 16595656, 17187757, 17279066, 7479738
   MetaNetX MNXR97043

3566. MAR05038
   cytidine [extracellular] + Na+ [extracellular] => cytidine [cytosol] + Na+ [cytosol]
   Genes: SLC28A1
   Evidence: PMID 12856181, 10772724
   MetaNetX MNXR97045 Closed in the default model.

3567. MAR07723
   cytidine [cytosol] <=> cytidine [mitochondria]
   Genes: SLC29A1
   MetaNetX MNXR97043

3568. MAR08447
   cytidine [cytosol] => cytidine [nucleus]
   MetaNetX MNXR97047 Closed in the default model.

3569. MAR07722
   cytidine [cytosol] => cytidine [lysosome]
   Genes: SLC29A3
   MetaNetX MNXR97043 Closed in the default model.

3570. MAR06361
   cytidine [extracellular] + 2 Na+ [extracellular] => cytidine [cytosol] + 2 Na+ [cytosol]
   Genes: SLC28A3
   Evidence: PMID 12856181
   MetaNetX MNXR97046 Closed in the default model.

3571. Cytidine Transport in via Proton Symport, Reversible
   cytidine [extracellular] + H+ [extracellular] => cytidine [cytosol] + H+ [cytosol]
   Genes: SLC28A3
   Rhea 29986, 29983; MetaNetX MNXR97044 Closed in the default model.

3572. MAR05008
   deoxyuridine [cytosol] <=> deoxyuridine [extracellular]
   Genes: SLC29A1 or SLC29A2
   Evidence: PMID 12838422, 12006583, 14747464, 16595656, 17187757, 17279066, 7479738
   MetaNetX MNXR97819

3573. MAR06352
   deoxyuridine [extracellular] + Na+ [extracellular] => deoxyuridine [cytosol] + Na+ [cytosol]
   Genes: SLC28A2 or SLC28A1 or SLC28A3
   Evidence: PMID 12856181, 10772724
   MetaNetX MNXR106295 Closed in the default model.

3574. MAR08868
   deoxyuridine [cytosol] => deoxyuridine [nucleus]
   MetaNetX MNXR97822 Closed in the default model.

3575. MAR06362
   deoxyuridine [extracellular] + 2 Na+ [extracellular] => deoxyuridine [cytosol] + 2 Na+ [cytosol]
   Genes: SLC28A3
   Evidence: PMID 12856181 Closed in the default model.

3576. MAR05013
   spermine [cytosol] <=> spermine [extracellular]
   Genes: SLC22A1
   Evidence: PMID 1526979

3577. Spermine Transport via Proton Antiport
   H+ [cytosol] + spermine [extracellular] => H+ [extracellular] + spermine [cytosol]
   Evidence: PMID 21749716
   MetaNetX MNXR104501 Closed in the default model.

3578. MAR05021
   ascorbate [extracellular] + Na+ [extracellular] => ascorbate [cytosol] + Na+ [cytosol]
   Genes: SLC23A2 or SLC23A1
   Evidence: PMID 14977409
   MetaNetX MNXR96049 Closed in the default model.

3579. MAR08618
   ascorbate [cytosol] => ascorbate [extracellular]
   MetaNetX MNXR96048 Closed in the default model.

3580. MAR06275
   ascorbate [extracellular] + 2 Na+ [extracellular] => ascorbate [cytosol] + 2 Na+ [cytosol]
   Genes: SLC23A2 or SLC23A1
   Evidence: PMID 12845532
   MetaNetX MNXR96050 Closed in the default model.

3581. Transport of L-Ascorbate by Svct1 Or Svct2 Transporter
   ascorbate [extracellular] + ATP [cytosol] + H2O [cytosol] + 2 Na+ [extracellular] => ADP [cytosol] + ascorbate [cytosol] + H+ [cytosol] + 2 Na+ [cytosol] + Pi [cytosol]
   Genes: SLC23A2 or SLC23A1
   Evidence: PMID 18094143, 11396616, 17222174
   MetaNetX MNXR96046 Closed in the default model.

3582. MAR05035
   uridine [cytosol] => uridine [extracellular]
   Genes: SLC29A1 or SLC29A2
   Evidence: PMID 12838422, 12006583, 14747464, 16595656, 17187757, 17279066, 7479738
   MetaNetX MNXR105165 Closed in the default model.